Carbohydrate Metabolism in an organism or community that the file does not name
Subsystem of CL_bin_12_pep (JianfengLiu1/Biohydrogen_GEMs_iMeta), a genome-scale metabolic model of an organism or community that the file does not name. It holds 4 reactions and 4 genes.
The model file names no subsystems; reactions are grouped by the subsystem or pathway that their identifiers have in BiGG, VMH, KEGG or MetaCyc, so a group may be only a fragment of its pathway.

reaction | equation | compartment | EC | gene rule | PMID
AMANK_1: N-acetyl-D-mannosamine kinase | N-Acetyl-D-mannosamine + ATP → N-Acetyl-D-mannosamine 6-phosphate + ADP + H+ | cytosol | - | CL_bin_12_GM000390 | -
GNK_1: Gluconokinase | ATP + D-Gluconate → 6-Phospho-D-gluconate + ADP + H+ | cytosol | - | CL_bin_12_GM000373 | -
GalMr: Aldose 1-epimerase | Alpha D-glucose ⇌ D-Glucose | cytosol | 5.1.3.3 | CL_bin_12_GM001593 | -
RBK2: Ribokinase reversible | ATP + D-Ribose → ADP + Alpha-D-Ribose 5-phosphate + H+ | cytosol | - | CL_bin_12_GM001281 | -

Genes: CL_bin_12_GM000390, CL_bin_12_GM000373, CL_bin_12_GM001593, CL_bin_12_GM001281